One subsystem of EMBL GEMs Megasphaera paucivorans DSM 16981, a genome-scale metabolic model of Megasphaera paucivorans DSM 16981: 53 reactions and 22 genes.
The model file names no subsystems; reactions are grouped by the subsystem or pathway that their identifiers have in BiGG, VMH, KEGG or MetaCyc, so a group may be only a fragment of its pathway.

1. 3-deoxy -D-manno-octulosonic -acid 8-phosphate synthase, EC 2.5.1.55
   D-Arabinose 5-phosphate + H2O + Phosphoenolpyruvate => 3-Deoxy-D-manno-octulosonate 8-phosphate + Phosphate  (cytosol)
   Genes: WP_091648720.1

2. 3-deoxy-manno-octulosonate-8-phosphatase, EC 3.1.3.45
   H2O + 3-Deoxy-D-manno-octulosonate 8-phosphate => 3-Deoxy-D-manno-2-octulosonate + Phosphate  (cytosol)
   Genes: WP_091648725.1

3. 3-deoxy-manno-octulosonate cytidylyltransferase, EC 2.7.7.38
   CTP + 3-Deoxy-D-manno-2-octulosonate => CMP-3-deoxy-D-manno-octulosonate + Diphosphate  (cytosol)
   Genes: WP_091648717.1

4. 3-deoxy-D-manno-octulosonic acid transferase, EC 2.4.99.12
   CMP-3-deoxy-D-manno-octulosonate + 2,3,2'3'-Tetrakis(beta-hydroxymyristoyl)-D-glucosaminyl-1,6-beta-D-glucosamine 1,4'-bisphosphate => CMP + H+ + KDO-lipid IV(A)  (cytosol)
   Genes: WP_091648710.1

5. 3-deoxy-D-manno-octulosonic acid transferase, EC 2.4.99.13
   CMP-3-deoxy-D-manno-octulosonate + KDO-lipid IV(A) => CMP + H+ + KDO(2)-lipid IV(A)  (cytosol)
   Genes: WP_091648710.1

6. Endotoxin Synthesis (lauroyl transferase), EC 2.3.1.241
   Dodecanoyl-ACP (n-C12:0ACP) + KDO(2)-lipid IV(A) => Acyl carrier protein + KDO(2)-lipid IV(A) with laurate  (cytosol)
   Genes: WP_091648590.1

7. UDP-N-acetylglucosamine acyltransferase, EC 2.3.1.129
   (R)-3-Hydroxytetradecanoyl-[acyl-carrier protein] + UDP-N-acetyl-D-glucosamine <=> Acyl carrier protein + UDP-3-O-(3-hydroxytetradecanoyl)-N-acetylglucosamine  (cytosol)
   Genes: WP_091648700.1

8. UDP-2-N-acetylglucose-2,3-diamine acyltransferase
   (R)-3-Hydroxytetradecanoyl-[acyl-carrier protein] + UDP-2-N-acetylglucose-2,3-diamine <=> Acyl carrier protein + H+ + UDP-3-N-(3-hydroxytetradecanoyl)-2-N-acetylglucosediamine  (cytosol)
   Genes: WP_091648700.1

9. UDP-3-N-2-N-acetylglucosediamine deacetylase
   H2O + UDP-3-N-(3-hydroxytetradecanoyl)-2-N-acetylglucosediamine => Acetate + UDP-3-N-(3-hydroxytetradecanoyl)-glucose-2,3-diamine  (cytosol)

10. UDP-3-N-(3-hydroxymyristoyl)glucosediamine 2-N-acyltransferase
   (R)-3-Hydroxytetradecanoyl-[acyl-carrier protein] + UDP-3-N-(3-hydroxytetradecanoyl)-glucose-2,3-diamine => Acyl carrier protein + H+ + UDP-2,3-bis(3-hydroxytetradecanoyl)glucosediamine  (cytosol)
   Genes: WP_091648587.1

11. Lipid A disaccaride synthase (glucosediaminyl)
   2,3-Bis(3-hydroxytetradecanoyl)-beta-D-glucosediamine 1-phosphate + UDP-2,3-bis(3-hydroxytetradecanoyl)glucosediamine => H+ + UDP + Lipid A Disaccharide (glucosediaminyl)  (cytosol)
   Genes: WP_091648705.1

12. Tetraacyldisaccharide 4'kinase (glucosediaminyl)
   ATP + Lipid A Disaccharide (glucosediaminyl) => ADP + H+ + 2,3,2'3'-Tetrakis(beta-hydroxymyristoyl)-D-glucosaminyl-1,6-beta-D-glucosediaminyl 1,4'-bisphosphate  (cytosol)
   Genes: WP_091648713.1

13. 3-deoxy-D-manno-octulosonic acid transferase (glucosediaminyl)
   CMP-3-deoxy-D-manno-octulosonate + 2,3,2'3'-Tetrakis(beta-hydroxymyristoyl)-D-glucosaminyl-1,6-beta-D-glucosediaminyl 1,4'-bisphosphate => CMP + H+ + KDO-lipid IV(A) (glucosediaminyl)  (cytosol)
   Genes: WP_091648710.1

14. 3-deoxy-D-manno-octulosonic acid transferase (glucosediaminyl)
   CMP-3-deoxy-D-manno-octulosonate + KDO-lipid IV(A) (glucosediaminyl) => CMP + H+ + KDO(2)-lipid IV(A) (glucosediaminyl)  (cytosol)
   Genes: WP_091648710.1

15. Endotoxin Synthesis (lauroyl transferase) (glucosediaminyl)
   Dodecanoyl-ACP (n-C12:0ACP) + KDO(2)-lipid IV(A) (glucosediaminyl) => Acyl carrier protein + KDO(2)-lipid IV(A) with laurate (glucosediaminyl)  (cytosol)
   Genes: WP_091648590.1

16. Endotoxin Synthesis (myristoyl transferase) (glucosediaminyl)
   Myristoyl-ACP (n-C14:0ACP) + KDO(2)-lipid IV(A) with laurate (glucosediaminyl) => Acyl carrier protein + KDO(2)-lipid (A) (glucosediaminyl)  (cytosol)

17. Heptosyltransferase I (LPS core synthesis) (glucosediaminyl)
   ADP-L-glycero-D-manno-heptose + KDO(2)-lipid (A) (glucosediaminyl) => ADP + H+ + Heptosyl-kdo2-lipidA (glucosediaminyl)  (cytosol)
   Genes: WP_091651224.1

18. Heptosyltransferase II (LPS core synthesis) (glucosediaminyl)
   ADP-L-glycero-D-manno-heptose + Heptosyl-kdo2-lipidA (glucosediaminyl) => ADP + H+ + Heptosyl-heptosyl-kdo2-lipidA (glucosediaminyl)  (cytosol)
   Genes: WP_091651226.1

19. Glucosyltransferase (LPS core synthesis) (glucosediamine) (glucosyl-(1->4Hep1)-heptosyl-(1->3)-heptosyl-(1->5)-kdo2-lipidA)
   UDPglucose + Heptosyl-heptosyl-kdo2-lipidA (glucosediaminyl) => H+ + UDP + Glucosyl-heptosyl-heptosyl-kdo2-lipidA (glucosediamine)  (cytosol)
   Genes: WP_091647110.1

20. Heptosyltransferase (LPS core synthesis) (glucosediamine) (heptosyl-(1->3Hep2)-glucosyl-(1->4Hep1)-heptosyl-(1->3)-heptosyl-(1->5)-kdo2-lipidA)
   ADP-L-glycero-D-manno-heptose + Glucosyl-heptosyl-heptosyl-kdo2-lipidA (glucosediamine) => ADP + H+ + Heptosyl-glucosyl-heptosyl-heptosyl-kdo2-lipidA (glucosediamine)  (cytosol)

21. Geobacter metallireucens modelified lipid A transport via ABC system (periplasm)
   ATP [cytosol] + H2O [cytosol] + Heptosyl-glucosyl-heptosyl-heptosyl-kdo2-lipidA (glucosediamine) [cytosol] => ADP [cytosol] + H+ [cytosol] + Phosphate [cytosol] + Heptosyl-glucosyl-heptosyl-heptosyl-kdo2-lipidA (glucosediamine) [periplasm]
   Genes: WP_091648707.1

22. 4-amino-4-deoxy-L-arabinotransferase (LPS lipid A modification, periplasmic face of membrane))
   Undecaprenyl phosphate-4-amino-4-deoxy-L-arabinose + Heptosyl-glucosyl-heptosyl-heptosyl-kdo2-lipidA (glucosediamine) => Undecaprenyl phosphate + 4-Amino-4-deoxy-L-arabinose modified core oligosaccharide lipid A (G. metallireducens, variant 2)  (periplasm)
   Genes: WP_091647714.1

23. G. metallireducens core lipid A transport via ABC system (periplasm to extracellular)
   ATP [cytosol] + H2O [cytosol] + 4-Amino-4-deoxy-L-arabinose modified core oligosaccharide lipid A (G. metallireducens, variant 2) [periplasm] => ADP [cytosol] + H+ [cytosol] + Phosphate [cytosol] + 4-Amino-4-deoxy-L-arabinose modified core oligosaccharide lipid A (G. metallireducens, variant 2) [extracellular space]

24. Undecaprenyl phosphate transport (cytoplasm to periplasm)
   Undecaprenyl phosphate [periplasm] => Undecaprenyl phosphate [cytosol]

25. UDP-N-2,N-3-di-(3-hydroxyacyl)glucosediamine pyrophosphatase
   H2O + UDP-2,3-bis(3-hydroxytetradecanoyl)glucosediamine => 2 H+ + UMP + 2,3-Bis(3-hydroxytetradecanoyl)-beta-D-glucosediamine 1-phosphate  (cytosol)

26. UDP-3-O-acetylglucosamine deacetylase, EC 3.5.1.108
   H2O + UDP-3-O-(3-hydroxytetradecanoyl)-N-acetylglucosamine => Acetate + UDP-3-O-(3-hydroxytetradecanoyl)-D-glucosamine  (cytosol)
   Genes: WP_091648693.1

27. UDP-3-O-(3-hydroxymyristoyl)glucosamine acyltransferase, EC 2.3.1.191
   (R)-3-Hydroxytetradecanoyl-[acyl-carrier protein] + UDP-3-O-(3-hydroxytetradecanoyl)-D-glucosamine => Acyl carrier protein + H+ + UDP-2,3-bis(3-hydroxytetradecanoyl)glucosamine  (cytosol)
   Genes: WP_091648587.1

28. Lipid A disaccaride synthase, EC 2.4.1.182
   2,3-Bis(3-hydroxytetradecanoyl)-beta-D-glucosaminyl 1-phosphate + UDP-2,3-bis(3-hydroxytetradecanoyl)glucosamine => H+ + Lipid A Disaccharide + UDP  (cytosol)
   Genes: WP_091648705.1

29. Tetraacyldisaccharide 4'kinase, EC 2.7.1.130
   ATP + Lipid A Disaccharide => ADP + H+ + 2,3,2'3'-Tetrakis(beta-hydroxymyristoyl)-D-glucosaminyl-1,6-beta-D-glucosamine 1,4'-bisphosphate  (cytosol)
   Genes: WP_091648713.1

30. UDP-sugar hydrolase, EC 3.6.1.54
   H2O + UDP-2,3-bis(3-hydroxytetradecanoyl)glucosamine => 2 H+ + 2,3-Bis(3-hydroxytetradecanoyl)-beta-D-glucosaminyl 1-phosphate + UMP  (cytosol)

31. Endotoxin Synthesis (myristoyl transferase), EC 2.3.1.243
   KDO(2)-lipid IV(A) with laurate + Myristoyl-ACP (n-C14:0ACP) => Acyl carrier protein + KDO(2)-lipid (A)  (cytosol)

32. Heptosyltransferase I (LPS core synthesis), EC 2.4
   ADP-L-glycero-D-manno-heptose + KDO(2)-lipid (A) => ADP + H+ + Heptosyl-kdo2-lipidA  (cytosol)
   Genes: WP_091651224.1

33. Heptosyltransferase II (LPS core synthesis), EC 2
   ADP-L-glycero-D-manno-heptose + Heptosyl-kdo2-lipidA => ADP + H+ + Heptosyl-heptosyl-kdo2-lipidA  (cytosol)
   Genes: WP_091651226.1

34. Glucosyltransferase (LPS core synthesis) (glucosyl-(1->4Hep1)-heptosyl-(1->3)-heptosyl-(1->5)-kdo2-lipidA)
   Heptosyl-heptosyl-kdo2-lipidA + UDPglucose => H+ + UDP + Glucosyl-heptosyl-heptosyl-kdo2-lipidA  (cytosol)
   Genes: WP_091647110.1

35. Heptosyltransferase (LPS core synthesis) (heptosyl-(1->3Hep2)-glucosyl-(1->4Hep1)-heptosyl-(1->3)-heptosyl-(1->5)-kdo2-lipidA)
   ADP-L-glycero-D-manno-heptose + Glucosyl-heptosyl-heptosyl-kdo2-lipidA => ADP + H+ + Heptosyl-glucosyl-heptosyl-heptosyl-kdo2-lipidA  (cytosol)

36. Geobacter metallireucens modelified lipid A transport via ABC system (periplasm)
   ATP [cytosol] + H2O [cytosol] + Heptosyl-glucosyl-heptosyl-heptosyl-kdo2-lipidA [cytosol] => ADP [cytosol] + H+ [cytosol] + Phosphate [cytosol] + Heptosyl-glucosyl-heptosyl-heptosyl-kdo2-lipidA [periplasm]
   Genes: WP_091648707.1

37. 4-amino-4-deoxy-L-arabinotransferase (LPS lipid A modification, periplasmic face of membrane))
   Undecaprenyl phosphate-4-amino-4-deoxy-L-arabinose + Heptosyl-glucosyl-heptosyl-heptosyl-kdo2-lipidA => Undecaprenyl phosphate + 4-Amino-4-deoxy-L-arabinose modified core oligosaccharide lipid A (G. metallireducens, variant 1)  (periplasm)
   Genes: WP_091647714.1

38. G. metallireducens core lipid A transport via ABC system (periplasm to extracellular)
   ATP [cytosol] + H2O [cytosol] + 4-Amino-4-deoxy-L-arabinose modified core oligosaccharide lipid A (G. metallireducens, variant 1) [periplasm] => ADP [cytosol] + H+ [cytosol] + Phosphate [cytosol] + 4-Amino-4-deoxy-L-arabinose modified core oligosaccharide lipid A (G. metallireducens, variant 1) [extracellular space]

39. Lipid A transport via ABC system (periplasm)
   ATP [cytosol] + H2O [cytosol] + KDO(2)-lipid (A) [cytosol] => ADP [cytosol] + H+ [cytosol] + Phosphate [cytosol] + KDO(2)-lipid (A) [periplasm]
   Genes: WP_091648707.1

40. Phosphoethanolamine transferase (c-C16:1)
   KDO(2)-lipid (A) + Phosphatidylethanolamine (dihexadec-9enoyl, n-C16:1) => 1,2-Diacyl-sn-glycerol (dihexadec-9-enoyl, n-C16:1) + Phosphoethanolamine KDO(2)-lipid (A)  (periplasm)
   Genes: WP_091647111.1

41. Phosphoethanolamine lipid A transport via ABC system (periplasm to extracellular)
   ATP [cytosol] + H2O [cytosol] + Phosphoethanolamine KDO(2)-lipid (A) [periplasm] => ADP [cytosol] + H+ [cytosol] + Phosphate [cytosol] + Phosphoethanolamine KDO(2)-lipid (A) [extracellular space]

42. Phosphoethanolamine lipid A transport via vector (periplasm to extracellular)
   Phosphoethanolamine KDO(2)-lipid (A) [periplasm] => Phosphoethanolamine KDO(2)-lipid (A) [extracellular space]

43. Phosphoethanolamine transferase (c-C16:1)
   KDO(2)-lipid (A) + Phosphatidylethanolamine (dioctadec-11-enoyl, n-C18:1) => 1,2-Diacyl-sn-glycerol (dioctadec-11-enoyl, n-C18:1) + Phosphoethanolamine KDO(2)-lipid (A)  (periplasm)
   Genes: WP_091647111.1

44. Sedoheptulose 7-phosphate isomerase, EC 5.3.1.28
   Sedoheptulose 7-phosphate => D-Glycero-D-manno-heptose 7-phosphate  (cytosol)
   Genes: WP_091647597.1 or WP_091650868.1

45. D-glycero-D-manno-heptose 7-phosphate kinase
   ATP + D-Glycero-D-manno-heptose 7-phosphate => ADP + D-Glycero-D-manno-heptose 1,7-bisphosphate + H+  (cytosol)
   Genes: WP_091651215.1

46. D-glycero-D-manno-heptose 1,7-bisphosphate phosphatase
   D-Glycero-D-manno-heptose 1,7-bisphosphate + H2O => D-Glycero-D-manno-heptose 1-phosphate + Phosphate  (cytosol)
   Genes: WP_091650164.1 or WP_091651221.1

47. D-glycero-D-manno-hepose 1-phosphate adenyltransferase, EC 2.7.7.70
   ATP + D-Glycero-D-manno-heptose 1-phosphate + H+ => ADP-D-glycero-D-manno-heptose + Diphosphate  (cytosol)
   Genes: WP_091651215.1

48. ADP-D-glycero-D-manno-heptose epimerase, EC 5.1.3.20
   ADP-D-glycero-D-manno-heptose => ADP-L-glycero-D-manno-heptose  (cytosol)
   Genes: WP_091651218.1

49. UDP-N-acetylglucosamine 3-dehydrogenase, NAD-dependent
   Nicotinamide adenine dinucleotide + UDP-N-acetyl-D-glucosamine <=> H+ + Nicotinamide adenine dinucleotide - reduced + UDP-2-acetamido-2-deoxy-alpha-D-ribo-hexopyranos-3-ulose  (cytosol)

50. UDP-2-acetamido-2-deoxy-alpha-D-ribo-hexopyranos-3-ulose 3-aminotransferase
   L-Glutamate + UDP-2-acetamido-2-deoxy-alpha-D-ribo-hexopyranos-3-ulose <=> 2-Oxoglutarate + UDP-2-N-acetylglucose-2,3-diamine  (cytosol)

51. UDP-4''-ketopentose:UDP-4-amino-4-deoxy-L-arabinose aminotransferase, EC 2.6.1.87
   L-Glutamate + UDP-4-keto-pyranose <=> 2-Oxoglutarate + Uridine 5''-diphospho-{beta}-4-deoxy-4-amino-L-arabinose  (cytosol)

52. UDP-glucuronate C-4'' decarboxylase, EC 1.1.1.305
   Nicotinamide adenine dinucleotide + UDP-D-glucuronate => CO2 + Nicotinamide adenine dinucleotide - reduced + UDP-4-keto-pyranose  (cytosol)

53. Transport (cytoplasm to periplasm)
   Undecaprenyl phosphate-4-amino-4-deoxy-L-arabinose [cytosol] => Undecaprenyl phosphate-4-amino-4-deoxy-L-arabinose [periplasm]

Subsystem: Lipopolysaccharide Biosynthesis / Recycling